Pathway: Biosynthesis of secondary metabolites - Brucella ovis (part 1 of 2)
KEGG pathway bov01110
Organism: Brucella ovis (Prokaryotes > Bacteria > Alphaproteobacteria > Brucella)
Projected from a reference pathway through KEGG orthologs, so not all of it need apply to this organism.
Class: Pathway map

## Valine/isoleucine biosynthesis, pyruvate => valine / 2-oxobutanoate => isoleucine (module M00019, complete in this genome)
Step 1: Pyruvate <=> (S)-2-Acetolactate. (S)-2-Acetolactate + CO2 <=> 2 Pyruvate (R00226, EC 2.2.1.6). Catalysed by acetolactate synthase I/II/III large subunit: ilvB (BOV_1346); acetolactate synthase I/III small subunit: ilvN (BOV_1345).
Step 2: (S)-2-Acetolactate <=> 3-Hydroxy-3-methyl-2-oxobutanoic acid (R05071, EC 1.1.1.86). Catalysed by ketol-acid reductoisomerase: ilvC (BOV_1337).
Step 3: 3-Hydroxy-3-methyl-2-oxobutanoic acid <=> (R)-2,3-Dihydroxy-3-methylbutanoate. (R)-2,3-Dihydroxy-3-methylbutanoate + NADP+ <=> 3-Hydroxy-3-methyl-2-oxobutanoic acid + NADPH + H+ (R04440, EC 1.1.1.86). Catalysed by ketol-acid reductoisomerase: ilvC.
- Alternative to steps 2-3: (S)-2-Acetolactate => (R)-2,3-Dihydroxy-3-methylbutanoate. (R)-2,3-Dihydroxy-3-methylbutanoate + NADP+ <=> (S)-2-Acetolactate + NADPH + H+ (R04439, EC 1.1.1.86). Catalysed by ketol-acid reductoisomerase: ilvC.
Step 4: (R)-2,3-Dihydroxy-3-methylbutanoate <=> 3-Methyl-2-oxobutanoic acid. (R)-2,3-Dihydroxy-3-methylbutanoate <=> 3-Methyl-2-oxobutanoic acid + H2O (R04441, EC 4.2.1.9). Catalysed by dihydroxy-acid dehydratase: ilvD (BOV_0097).
Step 5: 3-Methyl-2-oxobutanoic acid <=> L-Valine. L-Valine + 2-Oxoglutarate <=> 3-Methyl-2-oxobutanoic acid + L-Glutamate (R01214, EC 2.6.1.42). Catalysed by branched-chain amino acid aminotransferase: BOV_A0626.
Step 6: New starting compound: 2-Oxobutanoate <=> (S)-2-Aceto-2-hydroxybutanoate. Pyruvate + 2-Oxobutanoate <=> (S)-2-Aceto-2-hydroxybutanoate + CO2 (R08648, EC 2.2.1.6). Catalysed by acetolactate synthase I/II/III large subunit: ilvB; acetolactate synthase I/III small subunit: ilvN.
Step 7: (S)-2-Aceto-2-hydroxybutanoate <=> (R)-3-Hydroxy-3-methyl-2-oxopentanoate (R05069, EC 1.1.1.86). Catalysed by ketol-acid reductoisomerase: ilvC.
Step 8: (R)-3-Hydroxy-3-methyl-2-oxopentanoate <=> (R)-2,3-Dihydroxy-3-methylpentanoate. (R)-2,3-Dihydroxy-3-methylpentanoate + NADP+ <=> (R)-3-Hydroxy-3-methyl-2-oxopentanoate + NADPH + H+ (R05068, EC 1.1.1.86). Catalysed by ketol-acid reductoisomerase: ilvC.
Step 9: (R)-2,3-Dihydroxy-3-methylpentanoate <=> (S)-3-Methyl-2-oxopentanoic acid. (R)-2,3-Dihydroxy-3-methylpentanoate <=> (S)-3-Methyl-2-oxopentanoic acid + H2O (R05070, EC 4.2.1.9). Catalysed by dihydroxy-acid dehydratase: ilvD.
Step 10: (S)-3-Methyl-2-oxopentanoic acid <=> L-Isoleucine. L-Isoleucine + 2-Oxoglutarate <=> (S)-3-Methyl-2-oxopentanoic acid + L-Glutamate (R02199, EC 2.6.1.42). Catalysed by branched-chain amino acid aminotransferase: BOV_A0626.

## Histidine biosynthesis, PRPP => histidine (module M00026, complete in this genome)
Step 1: 5-Phospho-alpha-D-ribose 1-diphosphate <=> 1-(5-Phospho-D-ribosyl)-ATP. 1-(5-Phospho-D-ribosyl)-ATP + Diphosphate <=> ATP + 5-Phospho-alpha-D-ribose 1-diphosphate (R01071, EC 2.4.2.17). Catalysed by ATP phosphoribosyltransferase: BOV_A0171; ATP phosphoribosyltransferase regulatory subunit: BOV_A0170.
Step 2: 1-(5-Phospho-D-ribosyl)-ATP <=> Phosphoribosyl-AMP. 1-(5-Phospho-D-ribosyl)-ATP + H2O <=> Phosphoribosyl-AMP + Diphosphate (R04035, EC 3.6.1.31). Catalysed by phosphoribosyl-ATP pyrophosphohydrolase: hisE (BOV_2006).
Step 3: Phosphoribosyl-AMP <=> 5-(5-Phospho-D-ribosylaminoformimino)-1-(5-phosphoribosyl)-imidazole-4-carboxamide. Phosphoribosyl-AMP + H2O <=> 5-(5-Phospho-D-ribosylaminoformimino)-1-(5-phosphoribosyl)-imidazole-4-carboxamide (R04037, EC 3.5.4.19). Catalysed by phosphoribosyl-AMP cyclohydrolase: hisI (BOV_1042).
Step 4: 5-(5-Phospho-D-ribosylaminoformimino)-1-(5-phosphoribosyl)-imidazole-4-carboxamide <=> N-(5'-Phospho-D-1'-ribulosylformimino)-5-amino-1-(5''-phospho-D-ribosyl)-4-imidazolecarboxamide (R04640, EC 5.3.1.16). Catalysed by phosphoribosylformimino-5-aminoimidazole carboxamide ribotide isomerase: hisA (BOV_2004).
Step 5: N-(5'-Phospho-D-1'-ribulosylformimino)-5-amino-1-(5''-phospho-D-ribosyl)-4-imidazolecarboxamide <=> D-erythro-1-(Imidazol-4-yl)glycerol 3-phosphate. N-(5'-Phospho-D-1'-ribulosylformimino)-5-amino-1-(5''-phospho-D-ribosyl)-4-imidazolecarboxamide + L-Glutamine <=> D-erythro-1-(Imidazol-4-yl)glycerol 3-phosphate + 1-(5'-Phosphoribosyl)-5-amino-4-imidazolecarboxamide + L-Glutamate (R04558, EC 4.3.2.10). Catalysed by imidazole glycerol-phosphate synthase subunit HisF: hisF (BOV_2005); imidazole glycerol-phosphate synthase subunit HisH: hisH (BOV_2003).
Step 6: D-erythro-1-(Imidazol-4-yl)glycerol 3-phosphate <=> 3-(Imidazol-4-yl)-2-oxopropyl phosphate. D-erythro-1-(Imidazol-4-yl)glycerol 3-phosphate <=> 3-(Imidazol-4-yl)-2-oxopropyl phosphate + H2O (R03457, EC 4.2.1.19). Catalysed by imidazoleglycerol-phosphate dehydratase: hisB (BOV_2001).
Step 7: 3-(Imidazol-4-yl)-2-oxopropyl phosphate <=> L-Histidinol phosphate. L-Histidinol phosphate + 2-Oxoglutarate <=> 3-(Imidazol-4-yl)-2-oxopropyl phosphate + L-Glutamate (R03243, EC 2.6.1.9). Catalysed by histidinol-phosphate aminotransferase: BOV_0630, hisC (BOV_1912).
Step 8: L-Histidinol phosphate <=> L-Histidinol. L-Histidinol phosphate + H2O <=> L-Histidinol + Orthophosphate (R03013, EC 3.1.3.15). Catalysed by histidinol-phosphatase: BOV_A0043.
Step 9: L-Histidinol <=> L-Histidinal. L-Histidinol + NAD+ <=> L-Histidinal + NADH + H+ (R03012, EC 1.1.1.23). Catalysed by histidinol dehydrogenase: hisD (BOV_0270).
Step 10: L-Histidinal <=> L-Histidine. L-Histidinal + H2O + NAD+ <=> L-Histidine + NADH + H+ (R01163, EC 1.1.1.23). Catalysed by histidinol dehydrogenase: hisD.

## Shikimate pathway, phosphoenolpyruvate + erythrose-4P => chorismate (module M00022, complete in this genome)
Step 1: Phosphoenolpyruvate + D-Erythrose 4-phosphate <=> 2-Dehydro-3-deoxy-D-arabino-heptonate 7-phosphate. Phosphoenolpyruvate + D-Erythrose 4-phosphate + H2O <=> 2-Dehydro-3-deoxy-D-arabino-heptonate 7-phosphate + Orthophosphate (R01826, EC 2.5.1.54). Catalysed by 3-deoxy-7-phosphoheptulonate synthase: BOV_0979.
Step 2: 2-Dehydro-3-deoxy-D-arabino-heptonate 7-phosphate <=> 3-Dehydroquinate. 2-Dehydro-3-deoxy-D-arabino-heptonate 7-phosphate <=> 3-Dehydroquinate + Orthophosphate (R03083, EC 4.2.3.4). Catalysed by 3-dehydroquinate synthase: aroB (BOV_1950).
Step 3: 3-Dehydroquinate <=> 3-Dehydroshikimate. 3-Dehydroquinate <=> 3-Dehydroshikimate + H2O (R03084, EC 4.2.1.10). Catalysed by 3-dehydroquinate dehydratase II: aroQ (BOV_0904).
Step 4: 3-Dehydroshikimate <=> Shikimate. Shikimate + NADP+ <=> 3-Dehydroshikimate + NADPH + H+ (R02413, EC 1.1.1.25). Catalysed by shikimate dehydrogenase: aroE (BOV_1989).
Step 5: Shikimate <=> Shikimate 3-phosphate. ATP + Shikimate <=> ADP + Shikimate 3-phosphate (R02412, EC 2.7.1.71). Catalysed by shikimate kinase: aroK (BOV_1951).
Step 6: Shikimate 3-phosphate <=> 5-O-(1-Carboxyvinyl)-3-phosphoshikimate. Phosphoenolpyruvate + Shikimate 3-phosphate <=> Orthophosphate + 5-O-(1-Carboxyvinyl)-3-phosphoshikimate (R03460, EC 2.5.1.19). Catalysed by 3-phosphoshikimate 1-carboxyvinyltransferase: aroA (BOV_0024).
Step 7: 5-O-(1-Carboxyvinyl)-3-phosphoshikimate <=> Chorismate. 5-O-(1-Carboxyvinyl)-3-phosphoshikimate <=> Chorismate + Orthophosphate (R01714, EC 4.2.3.5). Catalysed by chorismate synthase: aroC (BOV_0435).

## Tryptophan biosynthesis, chorismate => tryptophan (module M00023, complete in this genome)
Step 1: Chorismate <=> Anthranilate. Chorismate + Ammonia <=> Anthranilate + Pyruvate + H2O (R00985, EC 4.1.3.27). Catalysed by anthranilate synthase: BOV_1516. Alternatively: Chorismate + L-Glutamine <=> Anthranilate + Pyruvate + L-Glutamate (R00986, EC 4.1.3.27). Catalysed by anthranilate synthase: BOV_1516.
Step 2: Anthranilate <=> N-(5-Phospho-D-ribosyl)anthranilate. N-(5-Phospho-D-ribosyl)anthranilate + Diphosphate <=> Anthranilate + 5-Phospho-alpha-D-ribose 1-diphosphate (R01073, EC 2.4.2.18). Catalysed by anthranilate phosphoribosyltransferase: trpD (BOV_1099).
Step 3: N-(5-Phospho-D-ribosyl)anthranilate <=> 1-(2-Carboxyphenylamino)-1-deoxy-D-ribulose 5-phosphate (R03509, EC 5.3.1.24). Catalysed by phosphoribosylanthranilate isomerase: trpF (BOV_2027).
Step 4: 1-(2-Carboxyphenylamino)-1-deoxy-D-ribulose 5-phosphate <=> Indoleglycerol phosphate. 1-(2-Carboxyphenylamino)-1-deoxy-D-ribulose 5-phosphate <=> Indoleglycerol phosphate + CO2 + H2O (R03508, EC 4.1.1.48). Catalysed by indole-3-glycerol phosphate synthase: trpC (BOV_1100).
Step 5: Indoleglycerol phosphate <=> L-Tryptophan. L-Serine + Indoleglycerol phosphate <=> L-Tryptophan + D-Glyceraldehyde 3-phosphate + H2O (R02722, EC 4.2.1.20). Catalysed by tryptophan synthase alpha chain: trpA (BOV_2024); tryptophan synthase beta chain: trpB (BOV_2026).

## Glyoxylate cycle (module M00012, complete in this genome)
Step 1: Acetyl-CoA + Oxaloacetate <=> Citrate. Citrate + CoA <=> Acetyl-CoA + H2O + Oxaloacetate (R00351, EC 2.3.3.1). Catalysed by citrate synthase: gltA (BOV_1106).
Step 2: Citrate <=> cis-Aconitate. Citrate <=> cis-Aconitate + H2O (R01325, EC 4.2.1.3). Catalysed by aconitate hydratase: acnA (BOV_0091).
Step 3: cis-Aconitate <=> Isocitrate. Isocitrate <=> cis-Aconitate + H2O (R01900, EC 4.2.1.3). Catalysed by aconitate hydratase: acnA.
Step 4: Isocitrate <=> Glyoxylate. Isocitrate <=> Succinate + Glyoxylate (R00479, EC 4.1.3.1). Catalysed by isocitrate/methylisocitrate lyase: aceA (BOV_1558).
Step 5: Acetyl-CoA + Glyoxylate <=> (S)-Malate. (S)-Malate + CoA <=> Acetyl-CoA + H2O + Glyoxylate (R00472, EC 2.3.3.9). Catalysed by malate synthase: glcB (BOV_1595).
Step 6: (S)-Malate <=> Oxaloacetate. (S)-Malate + NAD+ <=> Oxaloacetate + NADH + H+ (R00342, EC 1.1.1.37). Catalysed by malate dehydrogenase: mdh (BOV_1856).

## Threonine biosynthesis, aspartate => homoserine => threonine (module M00018, complete in this genome)
Step 1: L-Aspartate <=> 4-Phospho-L-aspartate. ATP + L-Aspartate <=> ADP + 4-Phospho-L-aspartate (R00480, EC 2.7.2.4). Catalysed by aspartate kinase: BOV_1802.
Step 2: 4-Phospho-L-aspartate <=> L-Aspartate 4-semialdehyde. L-Aspartate 4-semialdehyde + Orthophosphate + NADP+ <=> 4-Phospho-L-aspartate + NADPH + H+ (R02291, EC 1.2.1.11). Catalysed by aspartate-semialdehyde dehydrogenase: asd (BOV_A0831).
Step 3: L-Aspartate 4-semialdehyde <=> L-Homoserine. L-Homoserine + NAD+ <=> L-Aspartate 4-semialdehyde + NADH + H+ (R01773, EC 1.1.1.3). Catalysed by homoserine dehydrogenase: hom (BOV_1237). Alternatively: L-Homoserine + NADP+ <=> L-Aspartate 4-semialdehyde + NADPH + H+ (R01775, EC 1.1.1.3). Catalysed by homoserine dehydrogenase: hom.
Step 4: L-Homoserine <=> O-Phospho-L-homoserine. ATP + L-Homoserine <=> ADP + O-Phospho-L-homoserine (R01771, EC 2.7.1.39). Catalysed by homoserine kinase type II: thrB (BOV_0481).
Step 5: O-Phospho-L-homoserine <=> L-Threonine. O-Phospho-L-homoserine + H2O <=> L-Threonine + Orthophosphate (R01466, EC 4.2.3.1). Catalysed by threonine synthase: thrC (BOV_0489).

## Leucine biosynthesis, 2-oxoisovalerate => 2-oxoisocaproate (module M00432, complete in this genome)
Step 1: 3-Methyl-2-oxobutanoic acid + Acetyl-CoA <=> alpha-Isopropylmalate. alpha-Isopropylmalate + CoA <=> Acetyl-CoA + 3-Methyl-2-oxobutanoic acid + H2O (R01213, EC 2.3.3.13). Catalysed by 2-isopropylmalate synthase: BOV_0671, leuA (BOV_1513).
Step 2: alpha-Isopropylmalate <=> (2R,3S)-3-Isopropylmalate. alpha-Isopropylmalate <=> 2-Isopropylmaleate + H2O (R03968, EC 4.2.1.33). Catalysed by 3-isopropylmalate/(R)-2-methylmalate dehydratase large subunit: leuC (BOV_1834); 3-isopropylmalate/(R)-2-methylmalate dehydratase small subunit: leuD (BOV_A0827). Then: (2R,3S)-3-Isopropylmalate <=> 2-Isopropylmaleate + H2O (R04001, EC 4.2.1.33). Catalysed by 3-isopropylmalate/(R)-2-methylmalate dehydratase large subunit: leuC; 3-isopropylmalate/(R)-2-methylmalate dehydratase small subunit: leuD.
Step 3: (2R,3S)-3-Isopropylmalate => 4-Methyl-2-oxopentanoate. (2R,3S)-3-Isopropylmalate + NAD+ <=> (2S)-2-Isopropyl-3-oxosuccinate + NADH + H+ (R04426, EC 1.1.1.85). Catalysed by 3-isopropylmalate dehydrogenase: leuB (BOV_A0834). Then: 4-Methyl-2-oxopentanoate + CO2 <=> (2S)-2-Isopropyl-3-oxosuccinate (R01652). Non-enzymatic.

## Cysteine biosynthesis, serine => cysteine (module M00021, complete in this genome)
Step 1: L-Serine <=> O-Acetyl-L-serine. L-Serine + Acetyl-CoA <=> O-Acetyl-L-serine + CoA (R00586, EC 2.3.1.30). Catalysed by serine O-acetyltransferase: BOV_1224.
Step 2: O-Acetyl-L-serine + Hydrogen sulfide <=> L-Cysteine. O-Acetyl-L-serine + Hydrogen sulfide <=> L-Cysteine + Acetate (R00897, EC 2.5.1.47). Catalysed by cysteine synthase: BOV_1018, cysK (BOV_1893).

## Heme biosynthesis, plants and bacteria, glutamate => heme (module M00121, partly present)
Step 1: L-Glutamate <=> L-Glutamyl-tRNA(Glu). tRNA(Glu) + L-Glutamate + ATP <=> L-Glutamyl-tRNA(Glu) + Diphosphate + AMP (R05578, EC 6.1.1.17). Catalysed by glutamyl-tRNA synthetase: gltX-1 (BOV_0983), gltX-2 (BOV_1105).
Step 2: L-Glutamyl-tRNA(Glu) <=> (S)-4-Amino-5-oxopentanoate. Reaction R04109. No gene is listed for this step.
Step 3: (S)-4-Amino-5-oxopentanoate <=> 5-Aminolevulinate. 5-Aminolevulinate <=> (S)-4-Amino-5-oxopentanoate (R02272, EC 5.4.3.8). Catalysed by glutamate-1-semialdehyde 2,1-aminomutase: BOV_A0376.
Step 4: 5-Aminolevulinate <=> Porphobilinogen. 2 5-Aminolevulinate <=> Porphobilinogen + 2 H2O (R00036, EC 4.2.1.24). Catalysed by porphobilinogen synthase: hemB (BOV_0752).
Step 5: Porphobilinogen <=> Hydroxymethylbilane. 4 Porphobilinogen + H2O <=> Hydroxymethylbilane + 4 Ammonia (R00084, EC 2.5.1.61). Catalysed by hydroxymethylbilane synthase: hemC (BOV_1815).
Step 6: Hydroxymethylbilane <=> Uroporphyrinogen III. Hydroxymethylbilane <=> Uroporphyrinogen III + H2O (R03165, EC 4.2.1.75). Catalysed by uroporphyrinogen-III synthase: hemD (BOV_1814).
Step 7: Uroporphyrinogen III <=> Coproporphyrinogen III. Uroporphyrinogen III <=> Coproporphyrinogen III + 4 CO2 (R03197, EC 4.1.1.37). Catalysed by uroporphyrinogen decarboxylase: hemE (BOV_1986).
Step 8: Coproporphyrinogen III <=> Protoporphyrinogen IX. Coproporphyrinogen III + Oxygen <=> Protoporphyrinogen IX + 2 CO2 + 2 H2O (R03220, EC 1.3.3.3). Catalysed by coproporphyrinogen III oxidase: hemF (BOV_1498). Alternatively: Coproporphyrinogen III + 2 S-Adenosyl-L-methionine <=> Protoporphyrinogen IX + 2 CO2 + 2 L-Methionine + 2 5'-Deoxyadenosine (R06895, EC 1.3.98.3). Catalysed by oxygen-independent coproporphyrinogen III oxidase: hemN-2 (BOV_0648), hemN-1 (BOV_A1101).
Step 9: Protoporphyrinogen IX => Protoporphyrin. Protoporphyrinogen IX + 3 Acceptor <=> Protoporphyrin + 3 Reduced acceptor (R12605, EC 1.3.99.-). Catalysed by protoporphyrinogen IX oxidase: BOV_1985.
Step 10: Protoporphyrin <=> Heme. Protoporphyrin + Fe2+ <=> Heme + 2 H+ (R00310, EC 4.98.1.1). Catalysed by protoporphyrin/coproporphyrin ferrochelatase: hemH (BOV_A0071).

## Riboflavin biosynthesis, plants and bacteria, GTP => riboflavin/FMN/FAD (module M00125, partly present)
Step 1: GTP <=> 2,5-Diamino-6-(5-phospho-D-ribosylamino)pyrimidin-4(3H)-one. GTP + 4 H2O <=> Formate + 2,5-Diamino-6-(5-phospho-D-ribosylamino)pyrimidin-4(3H)-one + 2 Orthophosphate (R00425, EC 3.5.4.25). Catalysed by 3,4-dihydroxy 2-butanone 4-phosphate synthase / GTP cyclohydrolase II: ribAB (BOV_0436).
Step 2: 2,5-Diamino-6-(5-phospho-D-ribosylamino)pyrimidin-4(3H)-one <=> 5-Amino-6-(5'-phosphoribosylamino)uracil. 2,5-Diamino-6-(5-phospho-D-ribosylamino)pyrimidin-4(3H)-one + H2O <=> 5-Amino-6-(5'-phosphoribosylamino)uracil + Ammonia (R03459, EC 3.5.4.26). Catalysed by diaminohydroxyphosphoribosylaminopyrimidine deaminase / 5-amino-6-(5-phosphoribosylamino)uracil reductase: ribD (BOV_0760).
Step 3: 5-Amino-6-(5'-phosphoribosylamino)uracil <=> 5-Amino-6-(5'-phospho-D-ribitylamino)uracil. 5-Amino-6-(5'-phospho-D-ribitylamino)uracil + NADP+ <=> 5-Amino-6-(5'-phosphoribosylamino)uracil + NADPH + H+ (R03458, EC 1.1.1.193). Catalysed by diaminohydroxyphosphoribosylaminopyrimidine deaminase / 5-amino-6-(5-phosphoribosylamino)uracil reductase: ribD.
Step 4: 5-Amino-6-(5'-phospho-D-ribitylamino)uracil <=> 5-Amino-6-(1-D-ribitylamino)uracil. Reaction R07280. No gene is listed for this step.
Step 5: New starting compound: D-Ribulose 5-phosphate <=> L-3,4-Dihydroxybutan-2-one 4-phosphate. D-Ribulose 5-phosphate <=> L-3,4-Dihydroxybutan-2-one 4-phosphate + Formate (R07281, EC 4.1.99.12). Catalysed by 3,4-dihydroxy 2-butanone 4-phosphate synthase / GTP cyclohydrolase II: ribAB.
Step 6: 5-Amino-6-(1-D-ribitylamino)uracil + L-3,4-Dihydroxybutan-2-one 4-phosphate <=> 6,7-Dimethyl-8-(D-ribityl)lumazine. 5-Amino-6-(1-D-ribitylamino)uracil + L-3,4-Dihydroxybutan-2-one 4-phosphate <=> 6,7-Dimethyl-8-(D-ribityl)lumazine + 2 H2O + Orthophosphate (R04457, EC 2.5.1.78). Catalysed by 6,7-dimethyl-8-ribityllumazine synthase: ribH (BOV_0762), ribH-2 (BOV_A0649).
Step 7: 6,7-Dimethyl-8-(D-ribityl)lumazine <=> Riboflavin. 2 6,7-Dimethyl-8-(D-ribityl)lumazine <=> Riboflavin + 5-Amino-6-(1-D-ribitylamino)uracil (R00066, EC 2.5.1.9). Catalysed by riboflavin synthase: ribE (BOV_0761).
Step 8: Riboflavin <=> FMN. ATP + Riboflavin <=> ADP + FMN (R00549, EC 2.7.1.26). Catalysed by riboflavin kinase / FMN adenylyltransferase: ribF (BOV_A0180).
Step 9: FMN <=> FAD. ATP + FMN <=> Diphosphate + FAD (R00161, EC 2.7.7.2). Catalysed by riboflavin kinase / FMN adenylyltransferase: ribF.

## Lysine biosynthesis, DAP aminotransferase pathway, aspartate => lysine (module M00527, partly present)
Step 1: L-Aspartate <=> 4-Phospho-L-aspartate. Reaction R00480 (BOV_1802), as in step 1 of module M00018.
Step 2: 4-Phospho-L-aspartate <=> L-Aspartate 4-semialdehyde. Reaction R02291 (asd), as in step 2 of module M00018.
Step 3: L-Aspartate 4-semialdehyde <=> (2S,4S)-4-Hydroxy-2,3,4,5-tetrahydrodipicolinate. L-Aspartate 4-semialdehyde + Pyruvate <=> (2S,4S)-4-Hydroxy-2,3,4,5-tetrahydrodipicolinate + H2O (R10147, EC 4.3.3.7). Catalysed by 4-hydroxy-tetrahydrodipicolinate synthase: dapA (BOV_0640), BOV_A0349.
Step 4: (2S,4S)-4-Hydroxy-2,3,4,5-tetrahydrodipicolinate <=> 2,3,4,5-Tetrahydrodipicolinate. 2,3,4,5-Tetrahydrodipicolinate + NAD+ + H2O <=> (2S,4S)-4-Hydroxy-2,3,4,5-tetrahydrodipicolinate + NADH + H+ (R04198, EC 1.17.1.8). Catalysed by 4-hydroxy-tetrahydrodipicolinate reductase: dapB (BOV_A0989). Alternatively: 2,3,4,5-Tetrahydrodipicolinate + NADP+ + H2O <=> (2S,4S)-4-Hydroxy-2,3,4,5-tetrahydrodipicolinate + NADPH + H+ (R04199, EC 1.17.1.8). Catalysed by 4-hydroxy-tetrahydrodipicolinate reductase: dapB.
Step 5: 2,3,4,5-Tetrahydrodipicolinate <=> LL-2,6-Diaminoheptanedioate. Reaction R07613. No gene is listed for this step.
Step 6: LL-2,6-Diaminoheptanedioate <=> meso-2,6-Diaminoheptanedioate (R02735, EC 5.1.1.7). Catalysed by diaminopimelate epimerase: dapF (BOV_1859).
Step 7: meso-2,6-Diaminoheptanedioate <=> L-Lysine. meso-2,6-Diaminoheptanedioate <=> L-Lysine + CO2 (R00451, EC 4.1.1.20). Catalysed by diaminopimelate decarboxylase: lysA (BOV_1908).

## C5 isoprenoid biosynthesis, non-mevalonate pathway (module M00096, partly present)
Step 1: D-Glyceraldehyde 3-phosphate + Pyruvate <=> 1-Deoxy-D-xylulose 5-phosphate. Pyruvate + D-Glyceraldehyde 3-phosphate <=> 1-Deoxy-D-xylulose 5-phosphate + CO2 (R05636, EC 2.2.1.7). Catalysed by 1-deoxy-D-xylulose-5-phosphate synthase: dxs (BOV_0443).
Step 2: 1-Deoxy-D-xylulose 5-phosphate <=> 2-C-Methyl-D-erythritol 4-phosphate. Reaction R05688. No gene is listed for this step.
Step 3: 2-C-Methyl-D-erythritol 4-phosphate <=> 4-(Cytidine 5'-diphospho)-2-C-methyl-D-erythritol. 2-C-Methyl-D-erythritol 4-phosphate + CTP <=> 4-(Cytidine 5'-diphospho)-2-C-methyl-D-erythritol + Diphosphate (R05633, EC 2.7.7.60). Catalysed by 2-C-methyl-D-erythritol 4-phosphate cytidylyltransferase / 2-C-methyl-D-erythritol 2,4-cyclodiphosphate synthase: BOV_1078.
Step 4: 4-(Cytidine 5'-diphospho)-2-C-methyl-D-erythritol <=> 2-Phospho-4-(cytidine 5'-diphospho)-2-C-methyl-D-erythritol. 4-(Cytidine 5'-diphospho)-2-C-methyl-D-erythritol + ATP <=> 2-Phospho-4-(cytidine 5'-diphospho)-2-C-methyl-D-erythritol + ADP (R05634, EC 2.7.1.148). Catalysed by 4-diphosphocytidyl-2-C-methyl-D-erythritol kinase: ispE (BOV_0403).
Step 5: 2-Phospho-4-(cytidine 5'-diphospho)-2-C-methyl-D-erythritol <=> 2-C-Methyl-D-erythritol 2,4-cyclodiphosphate. 2-Phospho-4-(cytidine 5'-diphospho)-2-C-methyl-D-erythritol <=> 2-C-Methyl-D-erythritol 2,4-cyclodiphosphate + CMP (R05637, EC 4.6.1.12). Catalysed by 2-C-methyl-D-erythritol 4-phosphate cytidylyltransferase / 2-C-methyl-D-erythritol 2,4-cyclodiphosphate synthase: BOV_1078.
Step 6: 2-C-Methyl-D-erythritol 2,4-cyclodiphosphate <=> 1-Hydroxy-2-methyl-2-butenyl 4-diphosphate. 2-C-Methyl-D-erythritol 2,4-cyclodiphosphate + 2 Reduced ferredoxin <=> 1-Hydroxy-2-methyl-2-butenyl 4-diphosphate + H2O + 2 Oxidized ferredoxin (R08689, EC 1.17.7.1). Catalysed by (E)-4-hydroxy-3-methylbut-2-enyl-diphosphate synthase: ispG (BOV_1713). Alternatively: 1-Hydroxy-2-methyl-2-butenyl 4-diphosphate + H2O + Oxidized flavodoxin <=> 2-C-Methyl-D-erythritol 2,4-cyclodiphosphate + Reduced flavodoxin (R10859, EC 1.17.7.3). Catalysed by (E)-4-hydroxy-3-methylbut-2-enyl-diphosphate synthase: ispG.
Step 7: 1-Hydroxy-2-methyl-2-butenyl 4-diphosphate <=> Isopentenyl diphosphate. 1-Hydroxy-2-methyl-2-butenyl 4-diphosphate + 2 Reduced ferredoxin + 2 H+ <=> Isopentenyl diphosphate + 2 Oxidized ferredoxin + H2O (R05884, EC 1.17.7.4). Catalysed by 4-hydroxy-3-methylbut-2-en-1-yl diphosphate reductase: ispH (BOV_0480).
Step 8: Isopentenyl diphosphate <=> Dimethylallyl diphosphate. Reaction R01123. No gene is listed for this step.

## Siroheme biosynthesis, glutamyl-tRNA => siroheme (module M00846, partly present)
Step 1: L-Glutamyl-tRNA(Glu) <=> (S)-4-Amino-5-oxopentanoate. Reaction R04109. No gene is listed for this step.
Step 2: (S)-4-Amino-5-oxopentanoate <=> 5-Aminolevulinate. Reaction R02272 (BOV_A0376), as in step 3 of module M00121.
Step 3: 5-Aminolevulinate <=> Porphobilinogen. Reaction R00036 (hemB), as in step 4 of module M00121.
Step 4: Porphobilinogen <=> Hydroxymethylbilane. Reaction R00084 (hemC), as in step 5 of module M00121.
Step 5: Hydroxymethylbilane <=> Uroporphyrinogen III. Reaction R03165 (hemD), as in step 6 of module M00121.
Step 6: Uroporphyrinogen III <=> Precorrin 2. 2 S-Adenosyl-L-methionine + Uroporphyrinogen III <=> 2 S-Adenosyl-L-homocysteine + Precorrin 2 (R03194, EC 2.1.1.107). Catalysed by uroporphyrin-III C-methyltransferase / precorrin-2 dehydrogenase / sirohydrochlorin ferrochelatase: cysG (BOV_0173); uroporphyrin-III C-methyltransferase: cobA (BOV_1260).
Step 7: Precorrin 2 <=> Sirohydrochlorin. Precorrin 2 + NAD+ <=> Sirohydrochlorin + NADH + H+ (R03947, EC 1.3.1.76). Catalysed by uroporphyrin-III C-methyltransferase / precorrin-2 dehydrogenase / sirohydrochlorin ferrochelatase: cysG.
Step 8: Sirohydrochlorin <=> Siroheme. Siroheme + 2 H+ <=> Fe2+ + Sirohydrochlorin (R02864, EC 4.99.1.4). Catalysed by uroporphyrin-III C-methyltransferase / precorrin-2 dehydrogenase / sirohydrochlorin ferrochelatase: cysG.

## Ubiquinone biosynthesis, O2-independent, prokaryotes, chorismate (+ polyprenyl-PP) => ubiquinol (module M00989, partly present)
Step 1: Chorismate <=> 4-Hydroxybenzoate. Reaction R01302. No gene is listed for this step.
Step 2: 4-Hydroxybenzoate + all-trans-Polyprenyl diphosphate <=> 4-Hydroxy-3-polyprenylbenzoate. all-trans-Polyprenyl diphosphate + 4-Hydroxybenzoate <=> 4-Hydroxy-3-polyprenylbenzoate + Diphosphate (R05000, EC 2.5.1.39). Catalysed by 4-hydroxybenzoate polyprenyltransferase: ubiA (BOV_0423).
Step 3: 4-Hydroxy-3-polyprenylbenzoate <=> 2-Polyprenylphenol. 2-Polyprenylphenol + CO2 <=> 4-Hydroxy-3-polyprenylbenzoate (R04985, EC 4.1.1.98). Catalysed by 4-hydroxy-3-polyprenylbenzoate decarboxylase: ubiD (BOV_A0268); flavin prenyltransferase: BOV_A0269.
Step 4: 2-Polyprenylphenol <=> 2-Polyprenyl-6-hydroxyphenol. 2-Polyprenylphenol + Prephenate + Acceptor <=> 2-Polyprenyl-6-hydroxyphenol + Phenylpyruvate + CO2 + Reduced acceptor (R13439, EC 1.97.1.15). Catalysed by 2-(all-trans-polyprenyl)phenol 6-hydroxylase (prephenate) UbiU: BOV_A0266; 2-(all-trans-polyprenyl)phenol 6-hydroxylase (prephenate) UbiV: BOV_A0265.
Step 5: 2-Polyprenyl-6-hydroxyphenol <=> 2-Polyprenyl-6-methoxyphenol. 2-Polyprenyl-6-hydroxyphenol + S-Adenosyl-L-methionine <=> 2-Polyprenyl-6-methoxyphenol + S-Adenosyl-L-homocysteine (R08769, EC 2.1.1.222). Catalysed by 2-polyprenyl-6-hydroxyphenyl methylase / 3-demethylubiquinone-9 3-methyltransferase: ubiG (BOV_1803).
Step 6: 2-Polyprenyl-6-methoxyphenol <=> 2-Methoxy-6-all-trans-polyprenyl-1,4-benzoquinol. 2-Polyprenyl-6-methoxyphenol + Prephenate + Acceptor <=> 2-Methoxy-6-all-trans-polyprenyl-1,4-benzoquinol + Phenylpyruvate + CO2 + Reduced acceptor (R13440, EC 1.97.1.15). Catalysed by 2-(all-trans-polyprenyl)phenol 6-hydroxylase (prephenate) UbiU: BOV_A0266; 2-(all-trans-polyprenyl)phenol 6-hydroxylase (prephenate) UbiV: BOV_A0265.
Step 7: 2-Methoxy-6-all-trans-polyprenyl-1,4-benzoquinol <=> 5-Methoxy-2-methyl-3-(all-trans-polyprenyl)benzene-1,4-diol. S-Adenosyl-L-methionine + 2-Methoxy-6-all-trans-polyprenyl-1,4-benzoquinol <=> S-Adenosyl-L-homocysteine + 5-Methoxy-2-methyl-3-(all-trans-polyprenyl)benzene-1,4-diol (R09737, EC 2.1.1.201). Catalysed by demethylmenaquinone methyltransferase / 2-methoxy-6-polyprenyl-1,4-benzoquinol methylase: ubiE (BOV_A1004).
Step 8: 5-Methoxy-2-methyl-3-(all-trans-polyprenyl)benzene-1,4-diol <=> 3-Demethylubiquinol. 5-Methoxy-2-methyl-3-(all-trans-polyprenyl)benzene-1,4-diol + Prephenate + Acceptor <=> 3-Demethylubiquinol + Phenylpyruvate + CO2 + Reduced acceptor (R13441, EC 1.97.1.15). Catalysed by 2-(all-trans-polyprenyl)phenol 6-hydroxylase (prephenate) UbiU: BOV_A0266; 2-(all-trans-polyprenyl)phenol 6-hydroxylase (prephenate) UbiV: BOV_A0265.
Step 9: 3-Demethylubiquinol <=> Ubiquinol. S-Adenosyl-L-methionine + 3-Demethylubiquinol <=> S-Adenosyl-L-homocysteine + Ubiquinol (R12657, EC 2.1.1.64). Catalysed by 2-polyprenyl-6-hydroxyphenyl methylase / 3-demethylubiquinone-9 3-methyltransferase: ubiG.

## Ornithine-ammonia cycle (module M00978, partly present)
Step 1: Ammonia <=> L-Glutamine. ATP + L-Glutamate + Ammonia <=> ADP + Orthophosphate + L-Glutamine (R00253, EC 6.3.1.2). Catalysed by glutamine synthetase: glnA (BOV_0970), BOV_A0686, BOV_A0715.
Step 2: L-Glutamine <=> Carbamoyl phosphate. 2 ATP + L-Glutamine + HCO3- + H2O <=> 2 ADP + Orthophosphate + L-Glutamate + Carbamoyl phosphate (R00575, EC 6.3.5.5). Catalysed by carbamoyl-phosphate synthase large subunit: carB (BOV_1443); carbamoyl-phosphate synthase small subunit: carA (BOV_1439).
Step 3: Carbamoyl phosphate <=> L-Citrulline. Carbamoyl phosphate + L-Ornithine <=> Orthophosphate + L-Citrulline (R01398, EC 2.1.3.3). Catalysed by ornithine carbamoyltransferase: argF (BOV_0315).
Step 4: L-Citrulline <=> N-(L-Arginino)succinate. ATP + L-Citrulline + L-Aspartate <=> AMP + Diphosphate + N-(L-Arginino)succinate (R01954, EC 6.3.4.5). Catalysed by argininosuccinate synthase: argG (BOV_0073).
Step 5: N-(L-Arginino)succinate <=> L-Arginine. N-(L-Arginino)succinate <=> Fumarate + L-Arginine (R01086, EC 4.3.2.1). Catalysed by argininosuccinate lyase: argH (BOV_1906).
Step 6: L-Arginine <=> CO2 + Ammonia. Reaction R13308. No gene is listed for this step.

## Pantothenate biosynthesis, valine/L-aspartate => pantothenate (module M00119, partly present)
Step 1: L-Valine <=> 3-Methyl-2-oxobutanoic acid. Reaction R01214 (BOV_A0626), as in step 5 of module M00019.
Step 2: 3-Methyl-2-oxobutanoic acid <=> 2-Dehydropantoate. 5,10-Methylenetetrahydrofolate + 3-Methyl-2-oxobutanoic acid + H2O <=> Tetrahydrofolate + 2-Dehydropantoate (R01226, EC 2.1.2.11). Catalysed by 3-methyl-2-oxobutanoate hydroxymethyltransferase: panB (BOV_0347).
Step 3: 2-Dehydropantoate <=> (R)-Pantoate. Reaction R02472. No gene is listed for this step.
Step 4: New starting compound: L-Aspartate <=> beta-Alanine. L-Aspartate <=> beta-Alanine + CO2 (R00489, EC 4.1.1.15). Catalysed by glutamate decarboxylase: BOV_A0309.
Step 5: (R)-Pantoate + beta-Alanine <=> Pantothenate. ATP + (R)-Pantoate + beta-Alanine <=> AMP + Diphosphate + Pantothenate (R02473, EC 6.3.2.1). Catalysed by pantoate--beta-alanine ligase: panC (BOV_0346).

## Phenylalanine biosynthesis, chorismate => phenylpyruvate => phenylalanine (module M00024, partly present)
Step 1: Chorismate <=> Prephenate (R01715, EC 5.4.99.5). Catalysed by chorismate mutase: BOV_1757.
Step 2: Prephenate <=> Phenylpyruvate. Prephenate <=> Phenylpyruvate + H2O + CO2 (R01373, EC 4.2.1.51). Catalysed by prephenate dehydratase: pheA (BOV_0037).
Step 3: Phenylpyruvate <=> L-Phenylalanine. L-Phenylalanine + 2-Oxoglutarate <=> Phenylpyruvate + L-Glutamate (R00694, EC 2.6.1.1, 2.6.1.9). Catalysed by aspartate aminotransferase: aspC (BOV_1448); histidinol-phosphate aminotransferase: BOV_0630, hisC.

## C10-C20 isoprenoid biosynthesis, bacteria (module M00364, partly present)
Step 1: Dimethylallyl diphosphate + Isopentenyl diphosphate <=> Geranyl diphosphate. Dimethylallyl diphosphate + Isopentenyl diphosphate <=> Diphosphate + Geranyl diphosphate (R01658, EC 2.5.1.1). Catalysed by farnesyl diphosphate synthase: ispA (BOV_1712).
Step 2: Geranyl diphosphate + Isopentenyl diphosphate <=> trans,trans-Farnesyl diphosphate. Geranyl diphosphate + Isopentenyl diphosphate <=> Diphosphate + trans,trans-Farnesyl diphosphate (R02003, EC 2.5.1.10). Catalysed by farnesyl diphosphate synthase: ispA.
Step 3: trans,trans-Farnesyl diphosphate + Isopentenyl diphosphate <=> Geranylgeranyl diphosphate. Reaction R02061. No gene is listed for this step.

## Further reactions
- Geranylgeranyl diphosphate <=> Prephytoene diphosphate. 2 Geranylgeranyl diphosphate <=> Diphosphate + Prephytoene diphosphate (R02065, EC 2.5.1.32). Catalysed by 15-cis-phytoene synthase: BOV_0889.
- Prephytoene diphosphate <=> 15-cis-Phytoene. Prephytoene diphosphate <=> Diphosphate + 15-cis-Phytoene (R04218, EC 2.5.1.32). Catalysed by 15-cis-phytoene synthase: BOV_0889.
- Acetyl-CoA <=> Acetoacetyl-CoA. 2 Acetyl-CoA <=> CoA + Acetoacetyl-CoA (R00238, EC 2.3.1.9). Catalysed by acetyl-CoA C-acetyltransferase: phbA-1 (BOV_1707), BOV_A0392, BOV_A0745.
- trans-Anhydromevalonate 5-phosphate <=> Isopentenyl phosphate. trans-Anhydromevalonate 5-phosphate <=> Isopentenyl phosphate + CO2 (R12895, EC 4.1.1.126). Catalysed by flavin prenyltransferase: BOV_A0269.
- (5S,6S)-6-Amino-5-hydroxycyclohexa-1,3-diene-1-carboxylate <=> (1R,6S)-6-Amino-5-oxocyclohex-2-ene-1-carboxylate (R09707, EC 5.3.3.17). Catalysed by trans-2,3-dihydro-3-hydroxyanthranilate isomerase: BOV_1331.
- Chorismate <=> Isochorismate (R01717, EC 5.4.4.2). Catalysed by isochorismate synthase: entC (BOV_A0013).
- 2-Phosphoglycolate <=> Glycolate. 2-Phosphoglycolate + H2O <=> Glycolate + Orthophosphate (R01334, EC 3.1.3.18). Catalysed by phosphoglycolate phosphatase: BOV_0302, BOV_0968, gph (BOV_0975).
- Glycolate + Oxygen <=> Glyoxylate + Hydrogen peroxide (R00475, EC 1.1.3.15). Catalysed by glycolate dehydrogenase FAD-linked subunit: glcD (BOV_A0161).
- Hydrogen peroxide <=> Oxygen. 2 Hydrogen peroxide <=> Oxygen + 2 H2O (R00009, EC 1.11.1.6). Catalysed by catalase: katA (BOV_A0322).
- Glycine <=> L-Serine. 5,10-Methylenetetrahydrofolate + Glycine + H2O <=> Tetrahydrofolate + L-Serine (R00945, EC 2.1.2.1). Catalysed by glycine hydroxymethyltransferase: glyA (BOV_0758).
- Hydroxypyruvate <=> D-Glycerate. D-Glycerate + NAD+ <=> Hydroxypyruvate + NADH + H+ (R01388, EC 1.1.1.26, 1.1.1.81). Catalysed by glyoxylate reductase: BOV_2089; glyoxylate/hydroxypyruvate reductase: BOV_0005.
- Hydroxypyruvate <=> D-Glycerate. D-Glycerate + NADP+ <=> Hydroxypyruvate + NADPH + H+ (R01392, EC 1.1.1.79, 1.1.1.81). Catalysed by glyoxylate/hydroxypyruvate reductase: BOV_0005.
- Glycine <=> Ammonia. Glycine + Tetrahydrofolate + NAD+ <=> 5,10-Methylenetetrahydrofolate + Ammonia + CO2 + NADH + H+ (R01221, EC 1.4.1.27). Catalysed by glycine cleavage system P protein (glycine dehydrogenase): gcvP (BOV_A0679); dihydrolipoyl dehydrogenase: lpdA-2 (BOV_1084), lpdA-3 (BOV_1847), lpdA-1 (BOV_A0459); glycine cleavage system T protein (aminomethyltransferase): gcvT (BOV_A0681); glycine cleavage system H protein: gcvH (BOV_A0680).
- Demethylmenaquinol <=> Menaquinol. Demethylmenaquinol + S-Adenosyl-L-methionine <=> Menaquinol + S-Adenosyl-L-homocysteine (R09736, EC 2.1.1.163). Catalysed by demethylmenaquinone methyltransferase / 2-methoxy-6-polyprenyl-1,4-benzoquinol methylase: ubiE.
- 2-Polyprenyl-6-methoxyphenol <=> 2-Methoxy-6-all-trans-polyprenyl-1,4-benzoquinol. 2-Polyprenyl-6-methoxyphenol + Oxygen <=> 2-Methoxy-6-all-trans-polyprenyl-1,4-benzoquinol + H2O (R12658, EC 1.14.13.-). Catalysed by 2-octaprenyl-6-methoxyphenol hydroxylase: BOV_1827, BOV_A0539.
- D-Fructose 6-phosphate <=> D-Mannose 6-phosphate. D-Mannose 6-phosphate <=> D-Fructose 6-phosphate (R00772, EC 5.3.1.8). Catalysed by mannose-1-phosphate guanylyltransferase / mannose-6-phosphate isomerase: BOV_A0315.
- D-Mannose 6-phosphate <=> D-Mannose 1-phosphate (R01818, EC 5.4.2.8). Catalysed by phosphomannomutase: BOV_0540.
- D-Mannose 1-phosphate <=> GDP-mannose. GTP + D-Mannose 1-phosphate <=> Diphosphate + GDP-mannose (R00885, EC 2.7.7.13). Catalysed by mannose-1-phosphate guanylyltransferase: BOV_0541; mannose-1-phosphate guanylyltransferase / mannose-6-phosphate isomerase: BOV_A0315.
- Glycine <=> 5-Aminolevulinate. Succinyl-CoA + Glycine <=> 5-Aminolevulinate + CoA + CO2 (R00830, EC 2.3.1.37). Catalysed by 5-aminolevulinate synthase: hemA (BOV_0335).
- Anthraniloyl-CoA <=> 2-Methylquinolin-4-ol. Anthraniloyl-CoA + 2 Malonyl-CoA <=> 2-Methylquinolin-4-ol + 3 CO2 + 3 CoA (R12049, EC 2.3.1.-). Catalysed by acyl carrier protein: acpP (BOV_0464).
- Indoleglycerol phosphate <=> Indole. Indoleglycerol phosphate <=> Indole + D-Glyceraldehyde 3-phosphate (R02340, EC 4.2.1.20). Catalysed by tryptophan synthase alpha chain: trpA; tryptophan synthase beta chain: trpB.
- L-Methionine <=> S-Adenosyl-L-methionine. Orthophosphate + Diphosphate + S-Adenosyl-L-methionine <=> ATP + L-Methionine + H2O (R00177, EC 2.5.1.6). Catalysed by S-adenosylmethionine synthetase: metK (BOV_2072).
- dTDP-4-oxo-6-deoxy-D-glucose <=> dTDP-4-dehydro-beta-L-rhamnose (R06514, EC 5.1.3.13). Catalysed by dTDP-4-dehydrorhamnose 3,5-epimerase: rfbC (BOV_A0379).
- L-Arogenate <=> L-Tyrosine. L-Arogenate + NAD+ <=> L-Tyrosine + CO2 + NADH + H+ (R00732, EC 1.3.1.43). Catalysed by cyclohexadieny/prephenate dehydrogenase: tyrC (BOV_1914).
- L-Arogenate <=> L-Phenylalanine. L-Arogenate <=> L-Phenylalanine + H2O + CO2 (R00691, EC 4.2.1.51). Catalysed by prephenate dehydratase: pheA.
- L-Glutamate + L-Cysteine => gamma-L-Glutamyl-L-cysteine. ATP + L-Glutamate + L-Cysteine <=> ADP + Orthophosphate + gamma-L-Glutamyl-L-cysteine (R00894, EC 6.3.2.2). Catalysed by glutamate---cysteine ligase: BOV_A0711.
- trans,trans-Farnesyl diphosphate <=> di-trans,poly-cis-Undecaprenyl diphosphate. trans,trans-Farnesyl diphosphate + 8 Isopentenyl diphosphate <=> di-trans,poly-cis-Undecaprenyl diphosphate + 8 Diphosphate (R06447, EC 2.5.1.31). Catalysed by undecaprenyl diphosphate synthase: uppS (BOV_1115).
